Arginine and proline metabolism in Bacillus vallismortis DV1-F-3
Subsystem of AGORA 1.03 Bacillus vallismortis DV1-F-3, a genome-scale metabolic model of Bacillus vallismortis DV1-F-3. It holds 37 reactions and 44 genes.

1. 1-Pyrroline-4-hydroxy-2-carboxylate aminohydrolase (decyclizing) (1P4H2CBXLAH)
   1-Pyrroline-4-hydroxy-2-carboxylate + H2O + H+ <=> 2,5-Dioxopentanoate + Ammonium  (cytosol)
   Genes: g.23549.CDS.815

2. 5-deoxyadenosine nuclosidase (5DOAN)
   5-Deoxyadenosine + H2O => 5-deoxyribose + Adenine  (cytosol)

3. N-acetylornithine carbamoyltransferase (ACOCT)
   N(2)-acetyl-L-ornithine + Carbamoyl phosphate => N-Acetyl-L-citrulline + phosphate  (cytosol)
   Genes: 1051502.3.peg.1888

4. acetylornithine transaminase (ACOTA), EC 2.6.1.11
   N(2)-acetyl-L-ornithine + 2-Oxoglutarate <=> 2-acetamido-5-oxopentanoate + L-glutamate(1-)  (cytosol)
   Genes: 1051502.3.peg.1885

5. glutamate 5-kinase (GLU5K), EC 2.7.2.11
   ATP + L-glutamate(1-) => ADP + L-Glutamate 5-phosphate  (cytosol)
   Genes: 1051502.3.peg.3083 or 1051502.3.peg.3257

6. Glutamate-5-semialdehyde dehydrogenase, reversible (G5SDr)
   L-Glutamate 5-phosphate + H+ + NADPH <=> L-Glutamate 5-semialdehyde + NADP+ + phosphate  (cytosol)
   Genes: 1051502.3.peg.3084

7. ornithine transacetylase (ORNTAC), EC 2.3.1.35
   N(2)-acetyl-L-ornithine + L-glutamate(1-) <=> N-acetyl-L-glutamate(2-) + Ornithine  (cytosol)
   Genes: 1051502.3.peg.1881 or 1051502.3.peg.1882 or 1051502.3.peg.2122 or 1051502.3.peg.4047

8. acetylglutamate kinase (ACGK), EC 2.7.2.8
   N-acetyl-L-glutamate(2-) + ATP => N-acetyl-L-gamma-glutamyl phosphate(3-) + ADP  (cytosol)
   Genes: 1051502.3.peg.1883 or 1051502.3.peg.1884

9. putative succinylornthine synthesis (hypothetical reaction) (HYPSUCORNS)
   Ornithine + Succinate => H2O + N2-Succinyl-L-ornithine  (cytosol)

10. N-succinyl-L-ornithine transcarbamylase (SUCORNTC)
   Carbamoyl phosphate + N2-Succinyl-L-ornithine => phosphate + N-succinyl-L-citrulline  (cytosol)

11. N-succinyl-L-citrulline desuccinylase (spontaneous) (SUCCITRDSs)
   H2O + N-succinyl-L-citrulline => L-citrulline + H+ + Succinate  (cytosol)

12. N-(omega)-Hydroxyarginine,NADPH:oxygen oxidoreductase (nitric-oxide-forming) (NWHARGOX)
   NADPH + 2 N-(omega)-Hydroxyarginine + 2 O2 <=> 2 L-citrulline + 2 H2O + H+ + NADP+ + 2 Nitric oxide  (cytosol)
   Genes: g.23549.CDS.3188

13. ornithine cyclodeaminase (ORNCD), EC 4.3.1.12
   Ornithine => Ammonium + L-proline  (cytosol)
   Genes: 1051502.3.peg.3523

14. L-ProlineNADP+ 5-oxidoreductase (P5CRyr)
   NADP+ + L-proline <=> 1-Pyrroline-5-carboxylate + 2 H+ + NADPH  (cytosol)
   Genes: 1051502.3.peg.3063 or 1051502.3.peg.3256 or 1051502.3.peg.698

15. L-ProlineNAD+ 5-Oxidoreductase (PRO1x), EC 1.5.1.2, 1.5.99.8
   NAD+ + L-proline => 1-Pyrroline-5-carboxylate + 2 H+ + NADH  (cytosol)
   Genes: g.23549.CDS.2985 or (g.23549.CDS.3533 or g.23549.CDS.139)

16. Proline Dehydrogenase (PROD2), EC 1.5.-.-, 1.5.99.8
   FAD + L-proline => 1-Pyrroline-5-carboxylate + FADH2 + H+  (cytosol)
   Genes: g.23549.CDS.4126 or g.23549.CDS.2204

17. Adenosylmethionine decarboxylase (ADMDCr)
   S-Adenosyl-L-methionine + H+ <=> S-Adenosylmethioninamine + CO2  (cytosol)
   Genes: g.23549.CDS.2406

18. allophanate hydrolase (ALPHNH), EC 3.5.1.54
   Allophanate + H2O + 3 H+ => 2 CO2 + 2 Ammonium  (cytosol)
   Genes: g.23549.CDS.3120 and g.23549.CDS.2991

19. amidase (AMID), EC 3.5.1.4
   4-Guanidinobutanamide + H2O => 4-Guanidinobutanoate + Ammonium  (cytosol)
   Genes: g.23549.CDS.74

20. amidase (AMID2), EC 3.5.1.11, 3.5.1.4
   H2O + 2-Phenylacetamide => Ammonium + phenylacetate  (cytosol)
   Genes: g.23549.CDS.74

21. amidase (AMID4), EC 3.5.1.4
   Acetamide + H2O => acetate + Ammonium  (cytosol)
   Genes: g.23549.CDS.74

22. amidase (AMID5), EC 3.5.1.4
   Acrylamide + H2O => acrylate + Ammonium  (cytosol)
   Genes: g.23549.CDS.74

23. arginine decarboxylase (ARGDC), EC 4.1.1.19
   L-argininium(1+) + H+ => agmatinium(2+) + CO2  (cytosol)
   Genes: g.23549.CDS.205

24. agmatinase (AGMT), EC 3.5.3.11
   agmatinium(2+) + H2O => Putrescine + Urea  (cytosol)
   Genes: g.23549.CDS.955

25. urease (UREA), EC 3.5.1.5
   H2O + 2 H+ + Urea => CO2 + 2 Ammonium  (cytosol)
   Genes: g.23549.CDS.1826 and g.23549.CDS.1473 and g.23549.CDS.1538

26. L-Erythro-4-Hydroxyglutamate:2-Oxoglutarate Aminotransferase (EHGLAT), EC 2.6.1.23
   2-Oxoglutarate + erythro-4-hydroxy-L-glutamate(1-) => 4-hydroxy-2-oxoglutarate(2-) + L-glutamate(1-)  (cytosol)
   Genes: g.23549.CDS.994 or g.23549.CDS.1302 or g.23549.CDS.3678 or g.23549.CDS.3734 or g.23549.CDS.1456

27. 2-dehydro-3-deoxy-phosphogluconate aldolase (DDPGA), EC 4.1.3.16, 4.1.3.42
   4-hydroxy-2-oxoglutarate(2-) <=> glyoxylate + pyruvate  (cytosol)
   Genes: (g.23549.CDS.169 and g.23549.CDS.169) or g.23549.CDS.169

28. gamma-glutamyl-gamma aminobutyric acid dehydrogenase (GGGABADr), EC 1.2.1.-
   gamma-glutamyl-gamma-butyraldehyde + H2O + NADP+ <=> gamma-glutamyl-gamma aminobutyric acid + 2 H+ + NADPH  (cytosol)
   Genes: g.23549.CDS.323

29. Gamma-glutamyl-gamma aminobutyric acid dehydrogenase, NAD (GGGABARr)
   gamma-glutamyl-gamma-butyraldehyde + H2O + NAD+ <=> gamma-glutamyl-gamma aminobutyric acid + 2 H+ + NADH  (cytosol)
   Genes: g.23549.CDS.323

30. methylthioadenosine nucleosidase (MTAN), EC 3.2.2.16, 3.2.2.9
   5-Methylthioadenosine + H2O => 5-Methylthio-D-ribose + Adenine  (cytosol)
   Genes: (g.23549.CDS.119 or g.23549.CDS.3452) and (g.23549.CDS.119 or g.23549.CDS.3452)

31. 5-methylthioribose kinase (MTRK), EC 2.7.1.100
   5-Methylthio-D-ribose + ATP => 5-Methylthio-5-deoxy-D-ribose 1-phosphate + ADP + H+  (cytosol)
   Genes: g.23549.CDS.2601 or g.23549.CDS.136

32. 5-Methylthioribose-1-Phosphate Isomerase (MTRI), EC 5.3.1.23
   5-Methylthio-5-deoxy-D-ribose 1-phosphate <=> 5-Methylthio-5-deoxy-D-ribulose 1-phosphate  (cytosol)
   Genes: g.23549.CDS.2565

33. 5-Methylthio-5-Deoxy-D-Ribulose 1-Phosphate Dehydratase (MDRPD), EC 4.2.1.109
   5-Methylthio-5-deoxy-D-ribulose 1-phosphate => 2,3-diketo-5-methylthio-1-phosphopentane + H2O  (cytosol)
   Genes: g.23549.CDS.1029

34. Nitric Oxide Synthase (Intermediate Forming) (NOS1), EC 1.14.13.39
   L-argininium(1+) + H+ + NADPH + O2 => H2O + NADP+ + N-(omega)-Hydroxyarginine  (cytosol)
   Genes: g.23549.CDS.3188

35. L-hydroxyproline oxidase (NAD), reversible (HPROxr)
   L-1-Pyrroline-3-hydroxy-5-carboxylate + 2 H+ + NADH <=> trans-4-hydroxy-L-proline + NAD+  (cytosol)
   Genes: g.23549.CDS.2985

36. L-hydroxyproline oxidase (NADP), reversible (HPROyr)
   L-1-Pyrroline-3-hydroxy-5-carboxylate + 2 H+ + NADPH <=> trans-4-hydroxy-L-proline + NADP+  (cytosol)
   Genes: g.23549.CDS.2985

37. Proline dehydrogenase (trans-4-Hydroxy-L-proline), irreversible (PROD3i)
   trans-4-hydroxy-L-proline + FAD => L-1-Pyrroline-3-hydroxy-5-carboxylate + FADH2 + H+  (cytosol)
   Genes: g.23549.CDS.4126 or g.23549.CDS.2204

Genes: g.23549.CDS.815, 1051502.3.peg.1883, 1051502.3.peg.1884, 1051502.3.peg.1888, 1051502.3.peg.1885, g.23549.CDS.2406, g.23549.CDS.955, g.23549.CDS.3120, g.23549.CDS.2991, g.23549.CDS.74, g.23549.CDS.205, g.23549.CDS.169, g.23549.CDS.994, g.23549.CDS.1302, g.23549.CDS.3678, g.23549.CDS.3734, g.23549.CDS.1456, 1051502.3.peg.3084, g.23549.CDS.323, 1051502.3.peg.3083, 1051502.3.peg.3257, g.23549.CDS.2985, g.23549.CDS.1029, g.23549.CDS.119, g.23549.CDS.3452, g.23549.CDS.2565, g.23549.CDS.2601, g.23549.CDS.136, g.23549.CDS.3188, 1051502.3.peg.3523, 1051502.3.peg.1881, 1051502.3.peg.1882, 1051502.3.peg.2122, 1051502.3.peg.4047, 1051502.3.peg.3063, 1051502.3.peg.3256, 1051502.3.peg.698, g.23549.CDS.3533, g.23549.CDS.139, g.23549.CDS.4126, g.23549.CDS.2204, g.23549.CDS.1826, g.23549.CDS.1473, g.23549.CDS.1538